bsubtilis (hollowjellyfish0405/GEM-Analysis-gapseq-AlphaGEM-Zebrafish): 4-aminobutanoate degradation II
Organism: an organism or community that the file does not name
3 reactions and 11 genes.

- 2-Oxoglutarate + beta-Alanine <-> L-Glutamate + 3-Oxopropanoate in the cytosol. beta-alanine:2-oxoglutarate aminotransferase (EC 2.6.1.19), encoded by sp_P33189_P33189 or sp_P94427_P94427.
- 2-Oxoglutarate + GABA <-> L-Glutamate + 4-Oxobutanoate in the cytosol. 4-Aminobutanoate:2-oxoglutarate aminotransferase (EC 2.6.1.19), encoded by sp_P94427_P94427.
- H2O + NADP + 4-Oxobutanoate -> 2 H+ + NADPH + Succinate in the cytosol. Succinate-semialdehyde:NADP+ oxidoreductase (EC 1.2.1.79), encoded by sp_O06478_O06478 or sp_O34660_O34660 or sp_P39634_P39634 or sp_P42236_P42236 or sp_P42412_P42412 or sp_P71016_P71016 or sp_P94358_P94358 or sp_P94391_P94391 or sp_P94428_P94428.

Genes: sp_O06478_O06478, sp_O34660_O34660, sp_P39634_P39634, sp_P42236_P42236, sp_P42412_P42412, sp_P71016_P71016, sp_P94358_P94358, sp_P94391_P94391, sp_P94428_P94428, sp_P33189_P33189, sp_P94427_P94427